Organism: Caenorhabditis elegans
Category: Metabolic

Summary:
A triglyceride (TG, triacylglycerol, TAG, or triacylglyceride) is an ester derived from glycerol and three fatty acids. Triglycerides are the main constituents of body fat in humans and other animals, as well as vegetable fat (Wikipedia). De novo biosynthesis of triglycerides is also known as the phosphatidic acid pathway. All membrane-localized enzymes are coloured dark green in the image. First, dihydroxyacetone phosphate (or glycerone phosphate) from glycolysis is used by the cytoplasmic enzyme glycerol-3-phosphate dehydrogenase [NAD(+)] to synthesize sn-glycerol 3-phosphate. Second, the mitochondrial outer membrane enzyme glycerol-3-phosphate acyltransferase esterifies an acyl-group to the sn-1 position of sn-glycerol 3-phosphate to form 1-acyl-sn-glycerol 3-phosphate (lysophosphatidic acid or LPA). The next three steps are localized to the endoplasmic reticulum membrane. The enzyme 1-acyl-sn-glycerol-3-phosphate acyltransferase converts LPA into phosphatidic acid (1,2-diacyl-sn-glycerol 3-phosphate) by esterifying an acyl-group to the sn-2 position of the glycerol backbone. Next, phosphatidate phosphatase catalyzes the conversion of phosphatidic acid into diacylglycerol. Last, the enzyme diacylglycerol O-acyltransferase synthesizes triacylglycerol from diacylglycerol and a fatty acyl-CoA.

Proteins:
Probable glycerol-3-phosphate dehydrogenase 2 (gpdh-2, P34517); O-acyltransferase (mboa-2, Q9NCE1); LiPIN (Mammalian lipodystrophy associated) homolog (lpin-1, Q9XXT5); Putative 1-acyl-sn-glycerol-3-phosphate acyltransferase acl-1 (acl-1, Q93841); Probable glycerol-3-phosphate acyltransferase, mitochondrial (acl-6, Q22949)

Metabolites:
Coenzyme A; DG(16:1(9Z)/18:0/0:0); Dihydroxyacetone phosphate; Glycerol 3-phosphate; Hydrogen Ion; LPA(16:1(9Z)/0:0); NAD; NADH; Oleoyl-CoA; PA(16:1(9Z)/18:0); Palmitoleyl-CoA; Phosphate; Stearoyl-CoA; TG(16:1(9Z)/18:0/18:1(9Z))[iso6]; Water

Steps:
1. NADH + Dihydroxyacetone phosphate + Hydrogen Ion => NAD + Glycerol 3-phosphate; catalysed by Glycerol-3-phosphate dehydrogenase [NAD(+)], cytoplasmic (gpdh-2)
2. Palmitoleyl-CoA + Glycerol 3-phosphate => Coenzyme A + LPA(16:1(9Z)/0:0); catalysed by Probable glycerol-3-phosphate acyltransferase, mitochondrial (acl-6)
3. Transport: LPA(16:1(9Z)/0:0) [Mitochondrial Outer Membrane] => LPA(16:1(9Z)/0:0) [Endoplasmic Reticulum Membrane]
4. Stearoyl-CoA + LPA(16:1(9Z)/0:0) => Coenzyme A + PA(16:1(9Z)/18:0); catalysed by Putative 1-acyl-sn-glycerol-3-phosphate acyltransferase acl-1 (acl-1)
5. PA(16:1(9Z)/18:0) + Water => Phosphate + DG(16:1(9Z)/18:0/0:0); catalysed by LiPIN (Mammalian lipodystrophy associated) homolog (lpin-1)
6. Oleoyl-CoA + DG(16:1(9Z)/18:0/0:0) => Coenzyme A + TG(16:1(9Z)/18:0/18:1(9Z))[iso6]; catalysed by O-acyltransferase (mboa-2)

Linked pathways:
Glycolysis via Dihydroxyacetone phosphate

Pathway: De Novo Triacylglycerol Biosynthesis TG(16:1(9Z)/18:0/18:1(9Z)) (SMP0085872, PW086891)